EMBL GEMs Lactobacillus helveticus CAUH18: Folate Metabolism
Organism: Lactobacillus helveticus CAUH18
9 reactions and 6 genes.
The model file names no subsystems; reactions are grouped by the subsystem or pathway that their identifiers have in BiGG, VMH, KEGG or MetaCyc, so a group may be only a fragment of its pathway.

reaction | equation | compartment | EC | gene rule | PMID
DHFOR2: Dihydrofolate reductase | 7,8-Dihydrofolate + NADP+ <=> NADPH + Folate | cytosol | - | WP_041809559.1 | -
FTHFLi: Formate-tetrahydrofolate ligase | ATP + Formate + 5,6,7,8-Tetrahydrofolate => 10-Formyltetrahydrofolate + ADP + Phosphate | cytosol | 6.3.4.3 | WP_014563375.1 or WP_041809368.1 | -
MTHFC: Methenyltetrahydrofolate cyclohydrolase | H2O + 5,10-Methenyltetrahydrofolate <=> 10-Formyltetrahydrofolate + H+ | cytosol | 3.5.4.9 | WP_014563375.1 or WP_041809368.1 | -
GCALDD: Glycolaldehyde dehydrogenase | Glycolaldehyde + H2O + NAD+ => Glycolate + 2 H+ + NADH | cytosol | 1.2.1.21 | - | -
MTHFD: Methylenetetrahydrofolate dehydrogenase (NADP) | 5,10-Methylenetetrahydrofolate + NADP+ <=> 5,10-Methenyltetrahydrofolate + NADPH | cytosol | 1.5.1.5 | WP_014563375.1 | -
THFAT: Tetrahydrofolate aminomethyltransferase | H2O + 5,10-Methenyltetrahydrofolate => 5-Formyltetrahydrofolate + H+ | cytosol | 2.1.2.10 | WP_014562966.1 | -
FOMETRi: Aminomethyltransferase | 5-Formyltetrahydrofolate + H+ => H2O + 5,10-Methenyltetrahydrofolate | cytosol | 2.1.2.10 | WP_054607262.1 | -
MTHFD2i: Methylenetetrahydrofolate dehydrogenase  NAD | 5,10-Methylenetetrahydrofolate + NAD+ => 5,10-Methenyltetrahydrofolate + NADH | cytosol | 1.5.1.15 | WP_014563375.1 | -
MTHFR3: 5 10 methylenetetrahydrofolatereductase  NADPH | 2 H+ + 5,10-Methylenetetrahydrofolate + NADPH => 5-Methyltetrahydrofolate + NADP+ | cytosol | 1.5.1.20 | metF [WP_014919517_1] | -

Genes: WP_041809559.1, WP_054607262.1, WP_014563375.1, WP_041809368.1, metF, WP_014562966.1